AGORA 1.03 Fusobacterium russii ATCC 25533: Glycolysis/gluconeogenesis
Organism: Fusobacterium russii ATCC 25533
21 reactions and 23 genes.

1. Acetyl Coenzyme A Synthetase, EC 6.2.1.1
   acetate + ATP + Coenzyme A => Acetyl-CoA + AMP + Diphosphate  (cytosol)
   Genes: 1278306.3.peg.199

2. Enolase, EC 4.2.1.11
   D-Glycerate 2-phosphate <=> Water + Phosphoenolpyruvate  (cytosol)
   Genes: 1278306.3.peg.79

3. Pyruvate Kinase, EC 2.7.1.40
   ADP + proton + Phosphoenolpyruvate => ATP + pyruvate  (cytosol)
   Genes: g.31680.CDS.271

4. L-Lactate Dehydrogenase, EC 1.1.1.27
   (S)-lactate + Nicotinamide adenine dinucleotide <=> proton + Nicotinamide adenine dinucleotide - reduced + pyruvate  (cytosol)

5. fructose-1-phosphate kinase, EC 2.7.1.56
   ATP + D-Fructose 1-phosphate => ADP + D-Fructose 1,6-bisphosphate + proton  (cytosol)
   Genes: 1278306.3.peg.528

6. Fructose-Bisphosphate Aldolase, EC 4.1.2.13
   D-Fructose 1,6-bisphosphate <=> Dihydroxyacetone phosphate + Glyceraldehyde 3-phosphate  (cytosol)
   Genes: 1278306.3.peg.805

7. Triose-Phosphate Isomerase, EC 5.3.1.1
   Dihydroxyacetone phosphate <=> Glyceraldehyde 3-phosphate  (cytosol)
   Genes: 1278306.3.peg.86

8. Glyceraldehyde-3-Phosphate Dehydrogenase, EC 1.2.1.12, 1.2.1.59
   Glyceraldehyde 3-phosphate + Nicotinamide adenine dinucleotide + hydrogenphosphate <=> 3-Phospho-D-glyceroyl phosphate + proton + Nicotinamide adenine dinucleotide - reduced  (cytosol)
   Genes: 1278306.3.peg.634

9. Phosphoglycerate Kinase, EC 2.7.2.3
   3-Phospho-D-glycerate + ATP <=> 3-Phospho-D-glyceroyl phosphate + ADP  (cytosol)
   Genes: 1278306.3.peg.632

10. Fructose-Bisphosphatase, EC 3.1.3.11
   D-Fructose 1,6-bisphosphate + Water => D-Fructose 6-phosphate + hydrogenphosphate  (cytosol)
   Genes: 1278306.3.peg.1715 or 1278306.3.peg.693

11. beta-D-Glucose 6-phosphate ketol-isomerase, EC 5.3.1.9
   beta-D-glucose 6-phosphate <=> D-Fructose 6-phosphate  (cytosol)
   Genes: g.31680.CDS.844

12. Phosphofructokinase, EC 2.7.1.11
   ATP + D-Fructose 6-phosphate => ADP + D-Fructose 1,6-bisphosphate + proton  (cytosol)
   Genes: 1278306.3.peg.76

13. Glucose-6-Phosphate Isomerase, EC 5.3.1.9
   D-Glucose 6-phosphate <=> D-Fructose 6-phosphate  (cytosol)
   Genes: 1278306.3.peg.47

14. aldose 1-epimerase (glucose), reversible
   beta D-glucose <=> D-glucose  (cytosol)
   Genes: g.31680.CDS.1602

15. glucose-1-phosphate adenylyltransferase, EC 2.7.7.27
   ATP + D-Glucose 1-phosphate + proton => ADP alpha-D-glucoside(2-) + Diphosphate  (cytosol)
   Genes: g.31680.CDS.1128 and g.31680.CDS.1006

16. pyruvate dehydrogenase (dihydrolipoamide dehydrogenase)
   dihydrolipoamide + Nicotinamide adenine dinucleotide => proton + lipoamide + Nicotinamide adenine dinucleotide - reduced  (cytosol)
   Genes: g.31680.CDS.1636 or g.31680.CDS.1198

17. Phosphoenolpyruvate Carboxykinase (GTP)
   GTP + Oxaloacetate => carbon dioxide + GDP + Phosphoenolpyruvate  (cytosol)
   Genes: g.31680.CDS.1343

18. Phosphofructokinase, EC 2.7.1.11, 2.7.1.144, 2.7.1.56
   ATP + D-Tagatose 6-phosphate => ADP + proton + D-Tagatose 1,6-biphosphate  (cytosol)
   Genes: (g.31680.CDS.118 and unknown gene) or g.31680.CDS.512 or g.31680.CDS.991

19. Phosphoglycerate Mutase, EC 5.4.2.1, 5.4.2.11, 5.4.2.12
   D-Glycerate 2-phosphate <=> 3-Phospho-D-glycerate  (cytosol)
   Genes: 1278306.3.peg.138

20. Phosphoglucomutase, EC 5.4.2.2, 5.4.2.5, 5.4.2.8
   D-Glucose 1-phosphate <=> D-Glucose 6-phosphate  (cytosol)

21. alpha-D-Glucose 6-phosphate ketol-isomerase, EC 5.1.3.15, 5.3.1.9
   D-Glucose 6-phosphate <=> beta-D-glucose 6-phosphate  (cytosol)
   Genes: g.31680.CDS.844